Phenylalanine metabolism - Campylobacter sp. VBCF_01 NA2
KEGG pathway camv00360
Organism: Campylobacter sp. VBCF_01 NA2 (Prokaryotes > Bacteria > Campylobacterota > Campylobacter)
Projected from a reference pathway through KEGG orthologs, so not all of it need apply to this organism.
Only part of this genome's gene assignments is listed here.
Class: Metabolism > Amino acid metabolism

[Reactions]
Phenylpyruvate <=> L-Phenylalanine. L-Phenylalanine + 2-Oxoglutarate <=> Phenylpyruvate + L-Glutamate (R00694, EC 2.6.1.9). Catalysed by histidinol-phosphate aminotransferase: hisC (PF027_06465).
